A KEGG organism pathway
Organism: Methanothermobacter sp. KEPCO-1 (Prokaryotes > Archaea > Methanobacteriota > Methanothermobacter)
The steps and any description are KEGG's general ones. This genome's genes are matched to them by orthology.
Only part of this genome's gene assignments is listed here.

[Reactions]
  Acetoacetyl-CoA => Acetyl-CoA. 2 Acetyl-CoA <=> CoA + Acetoacetyl-CoA (R00238, EC 2.3.1.9). Catalysed by acetyl-CoA C-acetyltransferase: FVF72_07580.
  Enzyme N6-(dihydrolipoyl)lysine => Enzyme N6-(lipoyl)lysine. Enzyme N6-(dihydrolipoyl)lysine + NAD+ <=> Enzyme N6-(lipoyl)lysine + NADH + H+ (R07618, EC 1.8.1.4). Catalysed by dihydrolipoyl dehydrogenase: FVF72_03400.

Name of this pathway: Lysine degradation - Methanothermobacter sp. KEPCO-1
KEGG pathway metk00310
Class: Metabolism > Amino acid metabolism
